Cardiolipin Biosynthesis CL(10:0/i-13:0/i-14:0/25:0) (PW182591)

Organism: Homo sapiens
Category: Metabolic

Description:
Cardiolipin (CL) is an important component of the inner mitochondrial membrane where it constitutes about 20% of the total lipid composition. It is essential for the optimal function of numerous enzymes that are involved in mitochondrial energy metabolism (Wikipedia). Cardiolipin biosynthesis occurs mainly in the mitochondria, but there also exists an alternative synthesis route for CDP-diacylglycerol that takes place in the endoplasmic reticulum. This second route may supplement this pathway. All membrane-localized enzymes are coloured dark green in the image. First, dihydroxyacetone phosphate (or glycerone phosphate) from glycolysis is used by the cytosolic enzyme glycerol-3-phosphate dehydrogenase [NAD(+)] to synthesize sn-glycerol 3-phosphate. Second, the mitochondrial outer membrane enzyme glycerol-3-phosphate acyltransferase esterifies an acyl-group to the sn-1 position of sn-glycerol 3-phosphate to form 1-acyl-sn-glycerol 3-phosphate (lysophosphatidic acid or LPA). Third, the enzyme 1-acyl-sn-glycerol-3-phosphate acyltransferase converts LPA into phosphatidic acid (PA or 1,2-diacyl-sn-glycerol 3-phosphate) by esterifying an acyl-group to the sn-2 position of the glycerol backbone. PA is then transferred to the inner mitochondrial membrane to continue cardiolipin synthesis. Fourth, magnesium-dependent phosphatidate cytidylyltransferase catalyzes the conversion of PA into CDP-diacylglycerol. Fifth, CDP-diacylglycerol--glycerol-3-phosphate 3-phosphatidyltransferase synthesizes phosphatidylglycerophosphate (PGP). Sixth, phosphatidylglycerophosphatase and protein-tyrosine phosphatase dephosphorylates PGP to form phosphatidylglycerol (PG). Last, cardiolipin synthase catalyzes the synthesis of cardiolipin by transferring a phosphatidyl group from a second CDP-diacylglycerol to PG. It requires a divalent metal cation cofactor.

Proteins:
Glycerol-3-phosphate dehydrogenase [NAD(+)], cytoplasmic (GPD1, P21695); 1-Acyl-sn-glycerol-3-phosphate acyltransferase epsilon (AGPAT5, Q9NUQ2); Phosphatidate cytidylyltransferase 2 (CDS2, O95674); CDP-diacylglycerol--glycerol-3-phosphate 3-phosphatidyltransferase, mitochondrial (PGS1, Q32NB8); Phosphatidylglycerophosphatase and protein-tyrosine phosphatase 1 (PTPMT1, Q8WUK0); Cardiolipin synthase (CRLS1, Q9UJA2); Glycerol-3-phosphate acyltransferase

Genes in the diagram:
GPAM

Metabolites:
Coenzyme A; Cytidine monophosphate; Cytidine triphosphate; Decanoyl-CoA; Dihydroxyacetone phosphate; Glycerol 3-phosphate; Hydrogen Ion; Isotridecanoyl-CoA; LysoPA(10:0/0:0); NAD; NADH; PA(10:0/i-13:0); PG(16:0/16:0); Phosphate; Pyrophosphate; Water

Reactions among these elements:
1. Dihydroxyacetone phosphate + NADH => Glycerol 3-phosphate + NAD; catalysed by Glycerol-3-phosphate dehydrogenase [NAD(+)], cytoplasmic (GPD1)
2. Decanoyl-CoA + Glycerol 3-phosphate => Coenzyme A + LysoPA(10:0/0:0); catalysed by Glycerol-3-phosphate acyltransferase (GPAM), glycerol-3-phosphate acyltransferase
3. LysoPA(10:0/0:0) + Isotridecanoyl-CoA => Coenzyme A + PA(10:0/i-13:0); catalysed by 1-Acyl-sn-glycerol-3-phosphate acyltransferase epsilon

References:
PMID 16678169, PMID 21173190, PMID 22409430, PMID 18238778, PMID 16460752